1307428.4 (emmamglass/PATHGENN): Terpenoid backbone biosynthesis
Organism: Fusobacterium nucleatum subsp. nucleatum ChDC F316
11 reactions and 10 genes.
The model file names no subsystems; reactions are grouped by the subsystem or pathway that their identifiers have in BiGG, VMH, KEGG or MetaCyc, so a group may be only a fragment of its pathway.
Gene identifiers with a prefix, such as fnu:FN1788, appear to be sequence matches in KEGG and can belong to other species.

1. 2-C-methyl-D-erythritol 2,4-cyclodiphosphate synthase, EC 4.6.1.12
   CMP + 2-C-methyl-D-erythritol2-4-cyclodiphosphate → 2-phospho-4--cytidine5-diphospho-2-C-methyl-D-erythritol  (cytosol)
   Genes: fnu:FN1788

2. Cdp-Me Kinase, EC 2.7.1.148
   4--cytidine5-diphospho-2-C-methyl-D-erythritol + ATP ⇌ ADP + H+ + 2-phospho-4--cytidine5-diphospho-2-C-methyl-D-erythritol  (cytosol)
   Genes: fnu:FN0021

3. 1-Deoxy-D-xylulose-5-phosphate isomeroreductase, EC 1.1.1.267
   2-C-methyl-D-erythritol4-phosphate + NADP ⇌ NADPH + H+ + 1-deoxy-D-xylulose5-phosphate  (cytosol)
   Genes: fnu:FN1324

4. (E)-4-hydroxy-3-methylbut-2-en-1-yl-diphosphate:oxidized ferredoxin, EC 1.17.7.1
   2 H+ + 2-C-methyl-D-erythritol2-4-cyclodiphosphate + 2 Reducedferredoxin ⇌ H2O + 1-Hydroxy-2-methyl-2-butenyl 4-diphosphate + 2 Oxidizedferredoxin  (cytosol)
   Genes: fnu:FN0478

5. (E)-4-hydroxy-3-methylbut-2-en-1-yl diphosphate reductase, EC 1.17.1.2
   1-Hydroxy-2-methyl-2-butenyl 4-diphosphate + NADH + H+ → DMAPP + H2O + NAD  (cytosol)
   Genes: fus:HMPREF0409_02068

6. (2E,6E)-farnesyl diphosphate synthetase, EC 2.5.1.1
   Isopentenyldiphosphate + DMAPP → PPi + H+ + Geranyldiphosphate  (cytosol)
   Genes: fnu:FN1327

7. (2E,6E)-farnesyl diphosphate synthase, EC 2.5.1.10
   Geranyldiphosphate + Isopentenyldiphosphate → PPi + H+ + Farnesyldiphosphate  (cytosol)
   Genes: fnu:FN1327

8. Heppp Synthase, EC 2.5.1.30
   4 Isopentenyldiphosphate + Farnesyldiphosphate → all-trans-Heptaprenyl diphosphate + 4 PPi + 4 H+  (cytosol)
   Genes: fnu:FN1541 or sth:STH903 or fnu:FN0367

9. Trans,Trans-Farnesyl-Diphosphate:Isopentenyl-Diphosphate Farnesyltranstransferase, EC 2.5.1.29
   Isopentenyldiphosphate + Farnesyldiphosphate → PPi + H+ + Geranylgeranyl diphosphate  (cytosol)
   Genes: fnu:FN1327

10. (E)-4-hydroxy-3-methylbut-2-en-1-yl diphosphate reductase, EC 1.17.1.2
   NADPH + H+ + 1-Hydroxy-2-methyl-2-butenyl 4-diphosphate → H2O + NADP + Isopentenyldiphosphate  (cytosol)
   Genes: fus:HMPREF0409_02068

11. Di-Trans,Poly-Cis-Decaprenyl-Diphosphate:Isopentenyl-Diphosphate, EC 2.5.1.31
   trans,trans,cis-Geranylgeranyl diphosphate + 7 Isopentenyldiphosphate → 7 PPi + 7 H+ + Bactoprenyl diphosphate  (cytosol)
   Genes: fnu:FN1326